ethylene biosynthesis II (microbes) in an organism or community that the file does not name
Subsystem of BC (cumbof/muODE), a genome-scale metabolic model of an organism or community that the file does not name. It holds 6 reactions and 1 gene.

- H2O + NAD + L-Glutamate5-semialdehyde => 2 H+ + NADH + L-Glutamate in the cytosol. L-Glutamate 5-semialdehyde:NAD+ oxidoreductase (EC 1.2.1.88), encoded by CP022412_2_634.
- 2 H2O + NAD + 1-Pyrroline-5-carboxylate => H+ + NADH + L-Glutamate in the cytosol. (S)-1-pyrroline-5-carboxylate:NAD+ oxidoreductase (EC 1.2.1.88), encoded by CP022412_2_634.
- 2 H2O + NADP + 1-Pyrroline-5-carboxylate => H+ + NADPH + L-Glutamate in the cytosol. (S)-1-pyrroline-5-carboxylate:NADP+ oxidoreductase (EC 1.2.1.88), encoded by CP022412_2_634.
- 2 H2O + NAD + 3-Hydroxy-L-1-pyrroline-5-carboxylate <=> H+ + NADH + 4-Hydroxy-L-glutamate in the cytosol. L-1-Pyrroline-3-hydroxy-5-carboxylate:NAD+ oxidoreductase (EC 1.2.1.88), encoded by CP022412_2_634.
- 2 H2O + NADP + 3-Hydroxy-L-1-pyrroline-5-carboxylate <=> H+ + NADPH + 4-Hydroxy-L-glutamate in the cytosol. L-1-Pyrroline-3-hydroxy-5-carboxylate:NADP+ oxidoreductase (EC 1.2.1.88), encoded by CP022412_2_634.
- 2 H+ + NADH + 4-Hydroxy-L-glutamate <=> H2O + NAD + L-4-Hydroxyglutamatesemialdehyde in the cytosol. L-erythro-4-Hydroxyglutamate:NAD+ oxidoreductase (EC 1.2.1.88), encoded by CP022412_2_634.